One subsystem of output_orthofinder_from_IAI1 (PaulineGHG/aucomana), a genome-scale metabolic model of an organism or community that the file does not name: 6 reactions and 6 genes.

1. UDP-N-acetylglucosamine acetyltransferase
   UDP-N-acetyl-α-D-glucosamine + a (3R)-3-hydroxytetradecanoyl-[acp] → UDP-3-O-[(3R)-3-hydroxymyristoyl]-N-acetyl-α-D-glucosamine + a soluble [acyl-carrier protein]  (cytosol)
   Genes: EC042_0179

2. UDP-3-O-acyl N-acetylglucosamine deacetylase
   UDP-3-O-[(3R)-3-hydroxymyristoyl]-N-acetyl-α-D-glucosamine + H2O → UDP-3-O-(3-hydroxymyristoyl)-α-D-glucosamine + acetate  (cytosol)
   Genes: EC042_0097

3. UDP-3-O-(3-hydroxymyristoyl)-glucosamine N-acyltransferase
   a (3R)-3-hydroxytetradecanoyl-[acp] + UDP-3-O-(3-hydroxymyristoyl)-α-D-glucosamine → UDP-2-N,3-O-bis[(3R)-3-hydroxytetradecanoyl]-α-D-glucosamine + a soluble [acyl-carrier protein] + H+  (cytosol)
   Genes: EC042_0177

4. tetraacyldisaccharide-1-P synthase
   lipid X (E. coli) + UDP-2-N,3-O-bis[(3R)-3-hydroxytetradecanoyl]-α-D-glucosamine → H+ + lipid A disaccharide (E. coli) + UDP  (cytosol)
   Genes: EC042_0180

5. lipid A 4'kinase
   lipid A disaccharide (E. coli) + ATP → H+ + lipid IVA (E. coli) + ADP  (cytosol)
   Genes: EC042_1005

6. UDP-2,3-diacylglucosamine pyrophosphatase
   H2O + UDP-2-N,3-O-bis[(3R)-3-hydroxytetradecanoyl]-α-D-glucosamine → 2 H+ + lipid X (E. coli) + UMP  (cytosol)
   Genes: EC042_0567

Genes: EC042_0180, EC042_0567, EC042_1005, EC042_0097, EC042_0177, EC042_0179

Subsystem: lipid IVA biosynthesis